Glutamate metabolism in Brevibacterium ravenspurgense 5401308 CCUG 53855
Subsystem of EMBL GEMs Brevibacterium ravenspurgense 5401308 CCUG 53855, a genome-scale metabolic model of Brevibacterium ravenspurgense 5401308 CCUG 53855. It holds 3 reactions and 3 genes.
The model file names no subsystems; reactions are grouped by the subsystem or pathway that their identifiers have in BiGG, VMH, KEGG or MetaCyc, so a group may be only a fragment of its pathway.

- L-Glutamine + H2O → L-Glutamate + Ammonium in the cytosol. Glutaminase (EC 6.3.5.5), encoded by WP_019174787.1.
- L-Glutamate + H2O + NAD+ → 2-Oxoglutarate + H+ + NADH + Ammonium in the cytosol. Glutamate dehydrogenase  NAD (EC 1.4.1.4), encoded by WP_019175612.1.
- L-Glutamate + H2O + NADP+ ⇌ 2-Oxoglutarate + H+ + NADPH + Ammonium in the cytosol. Glutamate dehydrogenase (NADP) (EC 1.4.1.4), encoded by WP_081499706.1.

Genes: WP_019175612.1, WP_081499706.1, WP_019174787.1